Cardiolipin Biosynthesis CL(a-13:0/i-13:0/i-16:0/i-12:0)[rac] (SMP0472231)

Organism: Mus musculus
Category: Metabolite Pathway / Metabolic

Description
Cardiolipin (CL) is an important component of the inner mitochondrial membrane where it constitutes about 20% of the total lipid composition. It is essential for the optimal function of numerous enzymes that are involved in mitochondrial energy metabolism (Wikipedia). Cardiolipin biosynthesis occurs mainly in the mitochondria, but there also exists an alternative synthesis route for CDP-diacylglycerol that takes place in the endoplasmic reticulum. This second route may supplement this pathway. All membrane-localized enzymes are coloured dark green in the image. First, dihydroxyacetone phosphate (or glycerone phosphate) from glycolysis is used by the cytosolic enzyme glycerol-3-phosphate dehydrogenase [NAD(+)] to synthesize sn-glycerol 3-phosphate. Second, the mitochondrial outer membrane enzyme glycerol-3-phosphate acyltransferase esterifies an acyl-group to the sn-1 position of sn-glycerol 3-phosphate to form 1-acyl-sn-glycerol 3-phosphate (lysophosphatidic acid or LPA). Third, the enzyme 1-acyl-sn-glycerol-3-phosphate acyltransferase converts LPA into phosphatidic acid (PA or 1,2-diacyl-sn-glycerol 3-phosphate) by esterifying an acyl-group to the sn-2 position of the glycerol backbone. PA is then transferred to the inner mitochondrial membrane to continue cardiolipin synthesis. Fourth, magnesium-dependent phosphatidate cytidylyltransferase catalyzes the conversion of PA into CDP-diacylglycerol. Fifth, CDP-diacylglycerol--glycerol-3-phosphate 3-phosphatidyltransferase synthesizes phosphatidylglycerophosphate (PGP). Sixth, phosphatidylglycerophosphatase and protein-tyrosine phosphatase dephosphorylates PGP to form phosphatidylglycerol (PG). Last, cardiolipin synthase catalyzes the synthesis of cardiolipin by transferring a phosphatidyl group from a second CDP-diacylglycerol to PG. It requires a divalent metal cation cofactor.

Proteins
Glycerol-3-phosphate dehydrogenase [NAD(+)], cytoplasmic (Gpd1, P13707); 1-Acyl-sn-glycerol-3-phosphate acyltransferase epsilon (Agpat5, Q9D1E8); Phosphatidate cytidylyltransferase 2 (Cds2, Q99L43); CDP-diacylglycerol--glycerol-3-phosphate 3-phosphatidyltransferase, mitochondrial (Pgs1, Q8BHF7); Phosphatidylglycerophosphatase and protein-tyrosine phosphatase 1 (Ptpmt1, Q66GT5)

Metabolites
Anteisotridecanoyl-CoA; CDP-DG(a-13:0/i-13:0); CDP-DG(i-16:0/i-12:0); Cytidine monophosphate; Cytidine triphosphate; Dihydroxyacetone phosphate; Glycerol 3-phosphate; Isotridecanoyl-CoA; LysoPA(a-13:0/0:0); NAD; NADH; PA(a-13:0/i-13:0); PG(16:0/16:0); PGP(a-13:0/i-13:0)

Reactions among these elements
1. Dihydroxyacetone phosphate + NADH => Glycerol 3-phosphate + NAD; catalyst: Glycerol-3-phosphate dehydrogenase [NAD(+)], cytoplasmic (Gpd1)
2. Anteisotridecanoyl-CoA + Glycerol 3-phosphate => Coenzyme A + LysoPA(a-13:0/0:0); catalyst: Glycerol-3-phosphate acyltransferase
3. LysoPA(a-13:0/0:0) + Isotridecanoyl-CoA => PA(a-13:0/i-13:0) + Coenzyme A; catalyst: 1-Acyl-sn-glycerol-3-phosphate acyltransferase epsilon
4. Cytidine triphosphate + PA(a-13:0/i-13:0) => Pyrophosphate + CDP-DG(a-13:0/i-13:0); catalyst: Phosphatidate cytidylyltransferase 2
5. CDP-DG(a-13:0/i-13:0) + Glycerol 3-phosphate => PGP(a-13:0/i-13:0) + Cytidine monophosphate; catalyst: CDP-diacylglycerol--glycerol-3-phosphate 3-phosphatidyltransferase, mitochondrial

References
PMID 3027100, PMID 3755721, PMID 3015943, PMID 1721057, PMID 16682971, PMID 16141072